bg11-EX_photon_e:478.046-control_1h_30Context_Model (extrevaro/e-merlin): Methionine Metabolism
Organism: an organism or community that the file does not name
5 reactions and 3 genes.
The model file names no subsystems; reactions are grouped by the subsystem or pathway that their identifiers have in BiGG, VMH, KEGG or MetaCyc, so a group may be only a fragment of its pathway.

reaction | equation | compartment | EC | gene rule | PMID
AHCi: Adenosylhomocysteinase | H2O + S-Adenosyl-L-homocysteine -> Adenosine + L-Homocysteine | cytosol | 3.3.1.1 | SGL_RS09665 | -
METS: Methionine synthase | L-Homocysteine + 5-Methyltetrahydrofolate -> H+ + L-Methionine + 5,6,7,8-Tetrahydrofolate | cytosol | 2.1.1.13 | SGL_RS14710 | -
METAT: Methionine adenosyltransferase | H2O + ATP C10H12N5O13P3 + L-Methionine -> Diphosphate + Phosphate + S-Adenosyl-L-methionine | cytosol | 2.5.1.6 | SGL_RS03470 | -
HSERTA: Homoserine O trans acetylase | Acetyl-CoA + L-Homoserine -> CoA + O Acetyl L homoserine C6H11NO4 | cytosol | 2.3.1.31 | - | -
AHSERL2: O acetylhomoserine  thiol  lyase | Hydrogen sulfide + O Acetyl L homoserine C6H11NO4 -> H+ + Acetate + L-Homocysteine | cytosol | 2.5.1.49 | - | -

Genes: SGL_RS09665, SGL_RS03470, SGL_RS14710